Cardiolipin Biosynthesis CL(22:6(4Z,7Z,10Z,13Z,16Z,19Z)/18:1(9Z)/22:6(4Z,7Z,10Z,13Z,16Z,19Z)/22:5(4Z,7Z,10Z,13Z,16Z)) (SMP0030194, PW031072)

Organism: Homo sapiens
Category: Metabolic

Description:
Cardiolipin (CL) is an important component of the inner mitochondrial membrane where it constitutes about 20% of the total lipid composition. It is essential for the optimal function of numerous enzymes that are involved in mitochondrial energy metabolism. (Wikipedia) Cardiolipin biosynthesis occurs mainly in the mitochondria, but there also exists an alternative synthesis route for CDP-diacylglycerol that takes place in the endoplasmic reticulum. This second route may supplement this pathway. All membrane-localized enzymes are coloured dark green in the image. First, dihydroxyacetone phosphate (or glycerone phosphate) from glycolysis is used by the cytosolic enzyme glycerol-3-phosphate dehydrogenase [NAD(+)] to synthesize sn-glycerol 3-phosphate. Second, the mitochondrial outer membrane enzyme glycerol-3-phosphate acyltransferase esterifies an acyl-group to the sn-1 position of sn-glycerol 3-phosphate to form 1-acyl-sn-glycerol 3-phosphate (lysophosphatidic acid or LPA). Third, the enzyme 1-acyl-sn-glycerol-3-phosphate acyltransferase converts LPA into phosphatidic acid (PA or 1,2-diacyl-sn-glycerol 3-phosphate) by esterifying an acyl-group to the sn-2 position of the glycerol backbone. PA is then transferred to the inner mitochondrial membrane to continue cardiolipin synthesis. Fourth, magnesium-dependent phosphatidate cytidylyltransferase catalyzes the conversion of PA into CDP-diacylglycerol. Fifth, CDP-diacylglycerol--glycerol-3-phosphate 3-phosphatidyltransferase synthesizes phosphatidylglycerophosphate (PGP). Sixth, phosphatidylglycerophosphatase and protein-tyrosine phosphatase dephosphorylates PGP to form phosphatidylglycerol (PG). Last, cardiolipin synthase catalyzes the synthesis of cardiolipin by transferring a phosphatidyl group from a second CDP-diacylglycerol to PG. It requires a divalent metal cation cofactor.

Reactions and transport:
1. NADH + Dihydroxyacetone phosphate + Hydrogen Ion => NAD + Glycerol 3-phosphate; catalyst: Glycerol-3-phosphate dehydrogenase [NAD(+)], cytoplasmic (GPD1)
2. Docosahexaenoyl-CoA + Glycerol 3-phosphate => Coenzyme A + LPA(22:6(4Z,7Z,10Z,13Z,16Z,19Z)/0:0); catalyst: Glycerol-3-phosphate acyltransferase 1, mitochondrial (GPAM)
3. Oleoyl-CoA + LPA(22:6(4Z,7Z,10Z,13Z,16Z,19Z)/0:0) => Coenzyme A + PA(22:6(4Z,7Z,10Z,13Z,16Z,19Z)/18:1(9Z)); catalyst: 1-acyl-sn-glycerol-3-phosphate acyltransferase epsilon (AGPAT5)
4. Cytidine triphosphate + PA(22:6(4Z,7Z,10Z,13Z,16Z,19Z)/18:1(9Z)) => CDP-DG(22:6(4Z,7Z,10Z,13Z,16Z,19Z)/18:1(9Z)) + Pyrophosphate; catalyst: Phosphatidate cytidylyltransferase 2 (CDS2); EC 2.7.7.41
5. CDP-DG(22:6(4Z,7Z,10Z,13Z,16Z,19Z)/18:1(9Z)) + Glycerol 3-phosphate => Cytidine monophosphate + PGP(22:6(4Z,7Z,10Z,13Z,16Z,19Z)/18:1(9Z)); catalyst: CDP-diacylglycerol--glycerol-3-phosphate 3-phosphatidyltransferase, mitochondrial (PGS1); EC 2.7.8.5
6. Water + PGP(22:6(4Z,7Z,10Z,13Z,16Z,19Z)/18:1(9Z)) => PG(22:6(4Z,7Z,10Z,13Z,16Z,19Z)/18:1(9Z)) + Phosphate; catalyst: Phosphatidylglycerophosphatase and protein-tyrosine phosphatase 1 (PTPMT1)
7. PG(22:6(4Z,7Z,10Z,13Z,16Z,19Z)/18:1(9Z)) + CDP-DG(22:6(4Z,7Z,10Z,13Z,16Z,19Z)/22:5(4Z,7Z,10Z,13Z,16Z)) => Cytidine monophosphate + CL(22:6(4Z,7Z,10Z,13Z,16Z,19Z)/18:1(9Z)/22:6(4Z,7Z,10Z,13Z,16Z,19Z)/22:5(4Z,7Z,10Z,13Z,16Z)); catalyst: Cardiolipin synthase (CRLS1)

Linked pathways:
Glycolysis via Dihydroxyacetone phosphate

Proteins:
Phosphatidate cytidylyltransferase 2 (CDS2, O95674); Cardiolipin synthase (CRLS1, Q9UJA2); CDP-diacylglycerol--glycerol-3-phosphate 3-phosphatidyltransferase, mitochondrial (PGS1, Q32NB8); Glycerol-3-phosphate acyltransferase 1, mitochondrial (GPAM, Q9HCL2); Glycerol-3-phosphate dehydrogenase [NAD(+)], cytoplasmic (GPD1, P21695); Phosphatidylglycerophosphatase and protein-tyrosine phosphatase 1 (PTPMT1, Q8WUK0); 1-acyl-sn-glycerol-3-phosphate acyltransferase epsilon (AGPAT5, Q9NUQ2)

Metabolites:
CDP-DG(22:6(4Z,7Z,10Z,13Z,16Z,19Z)/18:1(9Z)); CDP-DG(22:6(4Z,7Z,10Z,13Z,16Z,19Z)/22:5(4Z,7Z,10Z,13Z,16Z)); CL(22:6(4Z,7Z,10Z,13Z,16Z,19Z)/18:1(9Z)/22:6(4Z,7Z,10Z,13Z,16Z,19Z)/22:5(4Z,7Z,10Z,13Z,16Z)); Coenzyme A; Cytidine monophosphate; Cytidine triphosphate; Dihydroxyacetone phosphate; Docosahexaenoyl-CoA; Glycerol 3-phosphate; Hydrogen Ion; LPA(22:6(4Z,7Z,10Z,13Z,16Z,19Z)/0:0); NAD; NADH; Oleoyl-CoA; PA(22:6(4Z,7Z,10Z,13Z,16Z,19Z)/18:1(9Z)); PG(22:6(4Z,7Z,10Z,13Z,16Z,19Z)/18:1(9Z)); PGP(22:6(4Z,7Z,10Z,13Z,16Z,19Z)/18:1(9Z)); Phosphate; Pyrophosphate; Water

References:
PMID 16678169, PMID 21173190, PMID 22409430, PMID 18238778, PMID 16460752, PMID 24549054, PMID 7772607, PMID 14702039, PMID 17974005